AGORA2 Salmonella enterica subsp enterica serovar Typhimurium str STm11: Thiamine metabolism
Organism: Salmonella enterica subsp enterica serovar Typhimurium str STm11
14 reactions and 22 genes.

reaction | equation | compartment | EC | gene rule | PMID
AHMMPS: 4-amino-5-hydroxymethyl-2-methylpyrimidine synthetase | 5-amino-1-(5-phospho-D-ribosyl)imidazole + H2O -> 4-Amino-5-hydroxymethyl-2-methylpyrimidine + glycolaldehyde + 0.5 O2 + phosphate | cytosol | - | B579_RS33930 | -
HMPK1: hydroxymethylpyrimidine kinase (ATP) | 4-Amino-5-hydroxymethyl-2-methylpyrimidine + ATP -> 4-Amino-2-methyl-5-phosphomethylpyrimidine + ADP + H+ | cytosol | 2.7.1.49 | B579_RS30045 | -
PMPK: phosphomethylpyrimidine kinase | 4-Amino-2-methyl-5-phosphomethylpyrimidine + ATP -> 2-Methyl-4-amino-5-hydroxymethylpyrimidine diphosphate + ADP | cytosol | 2.7.4.7 | 1218151.3.2315_18.peg | -
TMPPP: thiamine-phosphate diphosphorylase | 2-Methyl-4-amino-5-hydroxymethylpyrimidine diphosphate + 4-Methyl-5-(2-phosphoethyl)-thiazole + H+ -> Diphosphate + Thiamin monophosphate | cytosol | 2.5.1.3 | B579_RS33935 | -
TMPK: thiamine-phosphate kinase | ATP + Thiamin monophosphate -> ADP + Thiamine diphosphate | cytosol | 2.7.4.16 | B579_RS44625 or WP_000752138.1 | -
TMPPP_1: Thiamine-phosphate diphosphorylase | 2-Methyl-4-amino-5-hydroxymethylpyrimidine diphosphate + 4-Methyl-5-[2-(phosphonooxy)ethyl]-1,3-thiazole-2-carboxylate + 2 H+ <-> CO2 + Diphosphate + Thiamin monophosphate | cytosol | - | 1218151.3.4258_5.peg | -
AMPMS2: 4-amino-2-methyl-5-phosphomethylpyrimidine synthetase | 5-amino-1-(5-phospho-D-ribosyl)imidazole + H2O + NAD+ -> 4-Amino-2-methyl-5-phosphomethylpyrimidine + 2 Formate + 3 H+ + NADH | cytosol | - | - | -
AMPMS3: 4-amino-2-methyl-5-phosphomethylpyrimidine synthetase | 5-amino-1-(5-phospho-D-ribosyl)imidazole + S-Adenosyl-L-methionine -> 4-Amino-2-methyl-5-phosphomethylpyrimidine + carbon monoxide + 5-Deoxyadenosine + Formate + 2 H+ + L-methionine | cytosol | - | 1218151.3.4259_16.peg | -
THII: tRNA uracil 4-sulfurtransferase | Adenylyl-[ThiS protein] + S-sulfanylcysteine-[IscS protein] + NADPH <-> AMP + HS-[IscS protein] + NADP+ + Thiocarboxy-[ThiS protein] | cytosol | - | 1218151.3.561_21.peg | -
DXYTST: Thiazole synthase | 1-deoxy-D-xylulose 5-phosphate + Iminoglycine + Thiocarboxy-[ThiS protein] <-> 2-[(2R,5Z)-2-Carboxy-4-methylthiazol-5(2H)-ylidene]ethyl phosphate + 2 H2O + H+ + [ThiS protein] | cytosol | - | 1218151.3.4255.peg | -
THZPSN: thiazole phosphate synthesis | ATP + L-cysteine + 1-deoxy-D-xylulose 5-phosphate + L-tyrosine -> 4-Hydroxy-benzyl alcohol + 4-Methyl-5-(2-phosphoethyl)-thiazole + L-alanine + AMP + CO2 + H2O + H+ + Diphosphate | cytosol | - | unknown genes and WP_000143859.1 and B579_RS33940 and (WP_001166831.1 or B579_RS33945) and B579_RS33950 | -
TMK: thiamine kinase | ATP + Thiamin -> ADP + H+ + Thiamin monophosphate | cytosol | 2.7.1.89 | (B579_RS49400 or WP_001257342.1) or WP_001030542.1 | -
TMN: thiaminase | H2O + Thiamin -> 4-Amino-5-hydroxymethyl-2-methylpyrimidine + 4-Methyl-5-(2-hydroxyethyl)-thiazole + H+ | cytosol | 3.5.99.2 | WP_001237059.1 or B579_RS43315 | -
HETZK: hydroxyethylthiazole kinase | 4-Methyl-5-(2-hydroxyethyl)-thiazole + ATP -> 4-Methyl-5-(2-phosphoethyl)-thiazole + ADP + H+ | cytosol | 2.7.1.50 | B579_RS30040 or WP_001182156.1 | -